One subsystem of AGORA 1.03 Streptococcus equi subsp. equi 4047, a genome-scale metabolic model of Streptococcus equi subsp. equi 4047: 5 reactions.

reaction | equation | compartment | EC | gene rule | PMID
Cobinamide adenyltransferase | ATP + Cobinamide + proton <-> Adenosyl cobinamide + triphosphate(5-) | cytosol | 2.5.1.17 | unknown gene | -
Adenosyl cobinamide kinase | Adenosyl cobinamide + ATP -> Adenosyl cobinamide phosphate + ADP + proton | cytosol | 2.7.1.156 | unknown gene | -
Adenosyl cobinamide phosphate guanyltransferase | Adenosyl cobinamide phosphate + GTP + proton -> Adenosine-GDP-cobinamide + Diphosphate | cytosol | 2.7.7.62 | unknown gene | -
Adenosylcobalamin 5-phosphate synthase | Adenosine-GDP-cobinamide + N1-(alpha-D-ribosyl)-5,6-dimethylbenzimidazole -> Adenosylcobalamin + GMP + proton | cytosol | 2.7.8.26 | unknown gene | -
alpha-ribazole 5-phosphate phosphatase | N1-(5-Phospho-alpha-D-ribosyl)-5,6-dimethylbenzimidazole + Water -> hydrogenphosphate + N1-(alpha-D-ribosyl)-5,6-dimethylbenzimidazole | cytosol | 3.1.3.73 | unknown gene | -

Subsystem: Vitamin B12 metabolism